Lysine biosynthesis in Chlamydia psittaci GR9
Subsystem of Path2Models BMID000000142051, a genome-scale metabolic model of Chlamydia psittaci GR9. It holds 9 reactions and 8 genes.
The model assigns no subsystems; reactions are grouped by the KEGG pathway of their KEGG reaction, so a group may be only a fragment of its pathway. Arrows are two-way because the pipeline did not curate directions.

- ATP + L-aspartate(1-) ⇌ 4-phosphonato-L-aspartic acid(2-) + ADP in the intracellular. ATP:L-aspartate 4-phosphotransferase (EC 2.7.2.4), encoded by B598_0758. KEGG R00480.
- H(+) + 4-phosphonato-L-aspartic acid(2-) + NADPH ⇌ L-aspartate 4-semialdehyde + NADP(+) + phosphate in the intracellular. L-Aspartate-4-semialdehyde:NADP+ oxidoreductase (phosphorylating) (EC 1.2.1.11), encoded by B598_0759. KEGG R02291.
- pyruvate + L-aspartate 4-semialdehyde ⇌ H(+) + H2O + (4S)-4-hydroxy-2,3,4,5-tetrahydro-(2S)-dipicolinate in the intracellular. L-aspartate-4-semialdehyde hydro-lyase [adding pyruvate and cyclizing; (2S,4S)-4-hydroxy-2,3,4,5-tetrahydrodipicolinate-forming] (EC 4.3.3.-, 4.3.3.7), encoded by B598_0757. KEGG R10147.
- H(+) + NADPH + (S)-2,3-dihydrodipicolinate ⇌ (S)-2,3,4,5-tetrahydrodipicolinate(2-) + NADP(+) in the intracellular. 2,3,4,5-Tetrahydrodipicolinate:NADP+ oxidoreductase (EC 1.3.1.26), encoded by B598_0760. KEGG R04199.
- H(+) + H2O + (S)-2,3,4,5-tetrahydrodipicolinate(2-) + L-glutamate ⇌ 2-oxoglutarate + (2S,6S)-2,6-diaminopimelic acid dizwitterion in the intracellular. LL-2,6-diaminoheptanedioate:2-oxoglutarate aminotransferase (EC 2.6.1.83), encoded by B598_0279. KEGG R07613.
- (2S,6S)-2,6-diaminopimelic acid dizwitterion ⇌ meso-2,6-diaminopimelic acid dizwitterion in the intracellular. LL-2,6-Diaminoheptanedioate 2-epimerase (EC 5.1.1.7), encoded by B598_0256. KEGG R02735.
- H(+) + UDP-N-acetylmuramoyl-L-alanyl-D-gamma-glutamyl-meso-2,6-diaminoheptanedioate(4-) + ADP + phosphate ⇌ ATP + meso-2,6-diaminopimelic acid dizwitterion + UDP-N-acetylmuramoyl-L-alanyl-D-glutamate(4-) in the intracellular. UDP-N-acetylmuramoyl-L-alanyl-D-glutamate:(L)-meso-2,6-diaminoheptanedioate gamma-ligase (ADP-forming) (EC 6.3.2.13), encoded by B598_0410. KEGG R02788.
- H(+) + NADH(2-) + (S)-2,3-dihydrodipicolinate ⇌ (S)-2,3,4,5-tetrahydrodipicolinate(2-) + NAD(+) in the intracellular. 2,3,4,5-Tetrahydrodipicolinate:NAD+ oxidoreductase (EC 1.3.1.26), encoded by B598_0760. KEGG R04198.
- H(+) + UDP-N-acetylmuramoyl-L-alanyl-D-glutamyl-6-carboxy-L-lysyl-D-alanyl-D-alanine + ADP + phosphate ⇌ UDP-N-acetylmuramoyl-L-alanyl-D-gamma-glutamyl-meso-2,6-diaminoheptanedioate(4-) + ATP + D-alanyl-D-alanine in the intracellular. UDP-N-acetylmuramoyl-L-alanyl-D-glutamyl-meso-2,6-diaminoheptanedioate:D-alanyl-D-alanine ligase(ADP-forming) (EC 6.3.2.10, 6.3.2.15), encoded by B598_0921. KEGG R04617.